Automatically generated from KEGG database (eljungqvist/eciGEL): Phosphonate and phosphinate metabolism
Organism: an organism or community that the file does not name
4 reactions and 3 genes.

1. phosphonoacetaldehyde:NAD+ oxidoreductase, EC 1.2.1.-
   H2O + NAD+ + Phosphonoacetaldehyde → NADH + 2 H+ + Phosphonoacetate  (cytosol)
   Genes: IB49_01455
   Rhea 58155; KEGG R04251
   Note: Included by getKEGGModelForOrganism (using HMMs)

2. acetyl-CoA:demethylphosphinothricin N-acetyltransferase, EC 2.3.1.183
   Acetyl-CoA + Demethylphosphinothricin ⇌ CoA + N-Acetyldemethylphosphinothricin  (cytosol)
   Genes: IB49_06575
   KEGG R08871
   Note: Included by getKEGGModelForOrganism (using HMMs)

3. acetyl-CoA:phosphinothricin N-acetyltransferase, EC 2.3.1.183
   Acetyl-CoA + L-Phosphinothricin ⇌ CoA + N-Acetylphosphinothricin  (cytosol)
   Genes: IB49_06575
   Rhea 12600; KEGG R08938
   Note: Included by getKEGGModelForOrganism (using HMMs)

4. ATP:methylphosphonate 5-triphosphoribosyltransferase, EC 2.7.8.37
   ATP + Methylphosphonate → Adenine + alpha-D-Ribose 1-methylphosphonate 5-triphosphate  (cytosol)
   Genes: IB49_08675
   KEGG R10185
   Note: Included by getKEGGModelForOrganism (using HMMs)